One subsystem of Achromobacter xylosoxidans GCA_000165835.1 (cristalzucsd/Achromobacter_xylosoxidans), a genome-scale metabolic model of Achromobacter xylosoxidans: 28 reactions and 66 genes.
The model file names no subsystems; reactions are grouped by the subsystem or pathway that their identifiers have in BiGG, VMH, KEGG or MetaCyc, so a group may be only a fragment of its pathway.

1. Glycerol-3-phosphate dehydrogenase (ubiquinone-8)
   Glycerol 3-phosphate + Ubiquinone-8 → Dihydroxyacetone phosphate + Ubiquinol-8  (cytoplasm)
   Genes: G_ADP16807__46__1 [ADP16807.1]

2. Thioredoxin reductase (NADPH), EC 1.8.1.9, 1.6.4.5
   H+ + Oxidized thioredoxin + NADPH → NADP+ + Reduced thioredoxin  (cytoplasm)
   Genes: G_ADP13709__46__1 [ADP13709.1] or G_ADP14544__46__1 [ADP14544.1] or G_ADP16741__46__1 [ADP16741.1]

3. NADH dehydrogenase (ubiquinone-8 )
   H+ + Ubiquinone-8 + NADH → NAD+ + Ubiquinol-8  (cytoplasm)
   Genes: G_ADP18856__46__1 [ADP18856.1] or (G_ADP14797__46__1 [ADP14797.1] and G_ADP14798__46__1 [ADP14798.1] and G_ADP14799__46__1 [ADP14799.1] and G_ADP14800__46__1 [ADP14800.1] and G_ADP14801__46__1 [ADP14801.1] and G_ADP14802__46__1 [ADP14802.1] and G_ADP14803__46__1 [ADP14803.1] and G_ADP14804__46__1 [ADP14804.1] and G_ADP14805__46__1 [ADP14805.1] and G_ADP14806__46__1 [ADP14806.1] and G_ADP14807__46__1 [ADP14807.1] and G_ADP14808__46__1 [ADP14808.1] and G_ADP14809__46__1 [ADP14809.1])

4. NAD(P) transhydrogenase (periplasm), EC 1.6.1.1
   2 H+ [periplasm] + NADP+ [cytoplasm] + NADH [cytoplasm] → 2 H+ [cytoplasm] + NAD+ [cytoplasm] + NADPH [cytoplasm]
   Genes: G_ADP15247__46__1 [ADP15247.1] and G_ADP15249__46__1 [ADP15249.1]

5. ATP synthase (four protons for one ATP) (periplasm), EC 3.6.3.14
   4 H+ [periplasm] + ADP [cytoplasm] + Phosphate [cytoplasm] ⇌ 3 H+ [cytoplasm] + ATP [cytoplasm] + H2O [cytoplasm]
   Genes: G_ADP13730__46__1 [ADP13730.1] and G_ADP13730__46__1 [ADP13730.1] and G_ADP13730__46__1 [ADP13730.1] and G_ADP13733__46__1 [ADP13733.1] and G_ADP13734__46__1 [ADP13734.1] and G_ADP13734__46__1 [ADP13734.1] and (G_ADP13736__46__1 [ADP13736.1] or G_ADP13736__46__1 [ADP13736.1]) and G_ADP13737__46__1 [ADP13737.1]

6. Glucose dehydrogenase (ubiquinone-8 as acceptor) (periplasm)
   H2O [periplasm] + D-Glucose [periplasm] + Ubiquinone-8 [cytoplasm] → H+ [periplasm] + D-Gluconate [periplasm] + Ubiquinol-8 [cytoplasm]
   Genes: G_ADP16624__46__1 [ADP16624.1]

7. Cytochrome oxidase bd (ubiquinol-8: 2 protons) (periplasm)
   2 H+ [cytoplasm] + 0.5 O2 [cytoplasm] + Ubiquinol-8 [cytoplasm] → 2 H+ [periplasm] + H2O [cytoplasm] + Ubiquinone-8 [cytoplasm]
   Genes: (G_ADP14328__46__1 [ADP14328.1] or G_ADP18968__46__1 [ADP18968.1] or G_ADP19427__46__1 [ADP19427.1]) and (G_ADP14329__46__1 [ADP14329.1] or G_ADP18969__46__1 [ADP18969.1] or G_ADP19426__46__1 [ADP19426.1]) and G_ADP19425__46__1 [ADP19425.1]

8. L-Lactate dehydrogenase (ubiquinone), EC 1.1.2.3
   Ubiquinone-8 + L-Lactate → Ubiquinol-8 + Pyruvate  (cytoplasm)
   Genes: G_ADP13401__46__1 [ADP13401.1] or G_ADP16608__46__1 [ADP16608.1] or G_ADP17125__46__1 [ADP17125.1] or G_ADP19454__46__1 [ADP19454.1]

9. Pyruvate oxidase
   H2O + Ubiquinone-8 + Pyruvate → Acetate + Ubiquinol-8 + CO2  (cytoplasm)
   Genes: G_ADP16558__46__1 [ADP16558.1]

10. NADPH Quinone Reductase (Ubiquinone-8)
   H+ + Ubiquinone-8 + NADPH → Ubiquinol-8 + NADP+  (cytoplasm)
   Genes: G_ADP14807__46__1 [ADP14807.1] or G_ADP16768__46__1 [ADP16768.1] or G_ADP14809__46__1 [ADP14809.1] or G_ADP14808__46__1 [ADP14808.1]

11. Polyphosphate kinase
   ATP + Diphosphate → Inorganic triphosphate + ADP  (cytoplasm)
   Genes: G_ADP18281__46__1 [ADP18281.1]

12. Polyphosphate kinase
   Phosphate + ATP → ADP + Diphosphate  (cytoplasm)
   Genes: G_ADP18281__46__1 [ADP18281.1]

13. D-lactate dehydrogenase
   Ubiquinone-8 + D-Lactate → Ubiquinol-8 + Pyruvate  (cytoplasm)
   Genes: G_ADP18904__46__1 [ADP18904.1]

14. Quinol monooxygenase (Ubiquinol-8)
   2 O2 + Ubiquinol-8 → 2 H+ + 2 Superoxide anion + Ubiquinone-8  (cytoplasm)

15. Hydrogenase (ubiquinone-8: 2 protons) (periplasm)
   2 H+ [cytoplasm] + Ubiquinone-8 [cytoplasm] + Hydrogen [cytoplasm] → 2 H+ [periplasm] + Ubiquinol-8 [cytoplasm]
   Genes: G_ADP14797__46__1 [ADP14797.1] or G_ADP14797__46__1 [ADP14797.1]

16. Cytochrome oxidase bo3 (ubiquinol-8: 4 protons) (periplasm)
   4 H+ [cytoplasm] + 0.5 O2 [cytoplasm] + Ubiquinol-8 [cytoplasm] → 4 H+ [periplasm] + H2O [cytoplasm] + Ubiquinone-8 [cytoplasm]
   Genes: (G_ADP18588__46__1 [ADP18588.1] or G_ADP18662__46__1 [ADP18662.1]) and (G_ADP18587__46__1 [ADP18587.1] or G_ADP18587__46__1 [ADP18587.1] or G_ADP18661__46__1 [ADP18661.1]) and (G_ADP18589__46__1 [ADP18589.1] or G_ADP18663__46__1 [ADP18663.1]) and (G_ADP18664__46__1 [ADP18664.1] or G_ADP18590__46__1 [ADP18590.1])

17. NADH dehydrogenase (ubiquinone-8 & 3 protons) (periplasm), EC 1.6.5.3
   4 H+ [cytoplasm] + Ubiquinone-8 [cytoplasm] + NADH [cytoplasm] → 3 H+ [periplasm] + NAD+ [cytoplasm] + Ubiquinol-8 [cytoplasm]
   Genes: G_ADP14931__46__1 [ADP14931.1]

18. Crotonobetaine-CoA Ligase
   Crotonobetaine + ATP + CoA → ADP + Phosphate + Crotonobetainyl-CoA  (cytoplasm)
   Genes: G_ADP16360__46__1 [ADP16360.1]

19. Carnityl-CoA dehydratse, EC 4.2.1.149
   L-Carnitinyl-CoA ⇌ H2O + Crotonobetainyl-CoA  (cytoplasm)
   Genes: G_ADP14231__46__1 [ADP14231.1]

20. D-Carnitine-CoA Ligase
   ATP + D-Carnitine + CoA → ADP + Phosphate + D-carnitinyl-CoA  (cytoplasm)
   Genes: G_ADP16360__46__1 [ADP16360.1]

21. Carnitine-CoA racemase, EC 5.1.1
   L-Carnitinyl-CoA ⇌ D-carnitinyl-CoA  (cytoplasm)
   Genes: G_ADP14231__46__1 [ADP14231.1]

22. Carnitine-CoA Ligase
   ATP + L-Carnitine + CoA → ADP + Phosphate + L-Carnitinyl-CoA  (cytoplasm)
   Genes: G_ADP16360__46__1 [ADP16360.1]

23. Formate dehydrogenase (quinone-8) (periplasm)
   2 H+ [cytoplasm] + Formate [periplasm] + Ubiquinone-8 [cytoplasm] → H+ [periplasm] + Ubiquinol-8 [cytoplasm] + CO2 [periplasm]
   Genes: G_ADP13679__46__1 [ADP13679.1] and (G_ADP13680__46__1 [ADP13680.1] or G_ADP13680__46__1 [ADP13680.1]) and G_ADP13681__46__1 [ADP13681.1]

24. Succinate dehydrogenase (irreversible)
   Ubiquinone-8 + Succinate → Ubiquinol-8 + Fumarate  (cytoplasm)
   Genes: G_ADP14969__46__1 [ADP14969.1] and G_ADP14970__46__1 [ADP14970.1] and G_ADP14967__46__1 [ADP14967.1] and G_ADP14968__46__1 [ADP14968.1] and G_ADP14971__46__1 [ADP14971.1] and G_ADP13879__46__1 [ADP13879.1]

25. NAD transhydrogenase, EC 1.6.1.3, 1.6.1.2, 1.6.1.1
   NAD+ + NADPH → NADP+ + NADH  (cytoplasm)
   Genes: G_ADP15247__46__1 [ADP15247.1] and G_ADP15248__46__1 [ADP15248.1] and G_ADP15249__46__1 [ADP15249.1]

26. Glycerol-3-phosphate dehydrogenase (demethylmenaquinone-8), EC 1.1.99.5
   Glycerol 3-phosphate + 2-Demethylmenaquinone 8 → Dihydroxyacetone phosphate + 2-Demethylmenaquinol 8  (cytoplasm)
   Genes: G_ADP19414__46__1 [ADP19414.1]

27. Dimethyl sulfoxide reductase (Demethylmenaquinol 8)
   2-Demethylmenaquinol 8 + Dimethyl sulfoxide → 2-Demethylmenaquinone 8 + H2O + Dimethyl sulfide  (cytoplasm)
   Genes: G_ADP15759__46__1 [ADP15759.1] and G_ADP15760__46__1 [ADP15760.1] and G_ADP15761__46__1 [ADP15761.1]

28. Hydrogenase (Demethylmenaquinone-8: 2 protons) (periplasm), EC 1.18.99.1
   2 H+ [cytoplasm] + 2-Demethylmenaquinone 8 [cytoplasm] + Hydrogen [cytoplasm] → 2 H+ [periplasm] + 2-Demethylmenaquinol 8 [cytoplasm]
   Genes: G_ADP15759__46__1 [ADP15759.1]

Genes: G_ADP16807__46__1, G_ADP16558__46__1, G_ADP19414__46__1, G_ADP14231__46__1, G_ADP13709__46__1, G_ADP14544__46__1, G_ADP16741__46__1, G_ADP18856__46__1, G_ADP14797__46__1, G_ADP14798__46__1, G_ADP14799__46__1, G_ADP14800__46__1, G_ADP14801__46__1, G_ADP14802__46__1, G_ADP14803__46__1, G_ADP14804__46__1, G_ADP14805__46__1, G_ADP14806__46__1, G_ADP14807__46__1, G_ADP14808__46__1, G_ADP14809__46__1, G_ADP15759__46__1, G_ADP15760__46__1, G_ADP15761__46__1, G_ADP15247__46__1, G_ADP15249__46__1, G_ADP13730__46__1, G_ADP13733__46__1, G_ADP13734__46__1, G_ADP13736__46__1, G_ADP13737__46__1, G_ADP16624__46__1, G_ADP14328__46__1, G_ADP18968__46__1, G_ADP19427__46__1, G_ADP14329__46__1, G_ADP18969__46__1, G_ADP19426__46__1, G_ADP19425__46__1, G_ADP13401__46__1, G_ADP16608__46__1, G_ADP17125__46__1, G_ADP19454__46__1, G_ADP16768__46__1, G_ADP18281__46__1, G_ADP18904__46__1, G_ADP18588__46__1, G_ADP18662__46__1, G_ADP18587__46__1, G_ADP18661__46__1, G_ADP18589__46__1, G_ADP18663__46__1, G_ADP18664__46__1, G_ADP18590__46__1, G_ADP14931__46__1, G_ADP16360__46__1, G_ADP13679__46__1, G_ADP13680__46__1, G_ADP13681__46__1, G_ADP14969__46__1, G_ADP14970__46__1, G_ADP14967__46__1, G_ADP14968__46__1, G_ADP14971__46__1, G_ADP13879__46__1, G_ADP15248__46__1

Subsystem: Oxidative Phosphorylation